# Glycerolipid metabolism - Methylomonas sp. LL1
KEGG pathway mell00561
Organism: Methylomonas sp. LL1 (Prokaryotes > Bacteria > other Gammaproteobacteria > Methylomonas)
Genes are placed on KEGG's reference pathway by orthology. The organism may not use every step.
Class: Metabolism > Lipid metabolism

Reactions
  1-Acyl-sn-glycerol 3-phosphate => Phosphatidate. Phosphatidate + CoA <=> 1-Acyl-sn-glycerol 3-phosphate + Acyl-CoA (R02241, EC 2.3.1.51). Catalysed by 1-acyl-sn-glycerol-3-phosphate acyltransferase: IVG45_16060.
  Acyl phosphate + sn-Glycerol 3-phosphate => 1-Acyl-sn-glycerol 3-phosphate. Acyl phosphate + sn-Glycerol 3-phosphate <=> 1-Acyl-sn-glycerol 3-phosphate + Orthophosphate (R12241, EC 2.3.1.275). Catalysed by acyl phosphate:glycerol-3-phosphate acyltransferase: plsY (IVG45_20235).
  1,2-Diacyl-sn-glycerol => Phosphatidate. ATP + 1,2-Diacyl-sn-glycerol <=> ADP + Phosphatidate (R02240, EC 2.7.1.107). Catalysed by diacylglycerol kinase (ATP): IVG45_05125.
  Glycerone => Glycerone phosphate. Phosphoenolpyruvate + Glycerone <=> Pyruvate + Glycerone phosphate (R01012, EC 2.7.1.121). Catalysed by phosphoenolpyruvate---glycerone phosphotransferase subunit DhaK: dhaK (IVG45_06845); phosphoenolpyruvate---glycerone phosphotransferase subunit DhaL: dhaL (IVG45_06840).
  D-Glycerate => 2-Phospho-D-glycerate. D-Glycerate + ATP <=> 2-Phospho-D-glycerate + ADP (R08572, EC 2.7.1.165). Catalysed by glycerate 2-kinase: IVG45_02995.
  Glycerol <=> D-Glyceraldehyde. Glycerol + NADP+ <=> D-Glyceraldehyde + NADPH + H+ (R01041, EC 1.1.1.2). Catalysed by alcohol dehydrogenase (NADP+): IVG45_01960.
  Acyl-[acyl-carrier protein] => Acyl phosphate. Acyl-[acyl-carrier protein] + Orthophosphate <=> Acyl phosphate + Acyl-carrier protein (R12240, EC 2.3.1.274). Catalysed by phosphate acyltransferase: plsX (IVG45_12595).
